Listeria_monocytogenes_SLCC_2540 (opencobra/cobratoolbox): Glycolysis/gluconeogenesis
Organism: Listeria monocytogenes
30 reactions and 37 genes.

1. 6-phospho-beta-glucosidase (6PHBG), EC 3.2.1.86
   H2O + Salicin 6-phosphate → 2-(Hydroxymethyl)phenol + D-Glucose 6-phosphate  (cytosol)
   Genes: 879089.6.peg.540 or 879089.6.peg.284 or 879089.6.peg.331 or 879089.6.peg.270 or 879089.6.peg.2826 or 879089.6.peg.918 or 879089.6.peg.526 or 879089.6.peg.19 or 879089.6.peg.2816

2. alpha-D-Glucose 6-phosphate ketol-isomerase (G6PI), EC 5.1.3.15, 5.3.1.9
   D-Glucose 6-phosphate ⇌ beta-D-glucose 6-phosphate  (cytosol)
   Genes: 879089.6.peg.2402

3. beta-D-Glucose 6-phosphate ketol-isomerase (G6PI3), EC 5.3.1.9
   beta-D-glucose 6-phosphate ⇌ D-Fructose 6-phosphate  (cytosol)
   Genes: 879089.6.peg.2402

4. Phosphofructokinase (PFK), EC 2.7.1.11
   ATP + D-Fructose 6-phosphate → ADP + D-Fructose 1,6-bisphosphate + H+  (cytosol)
   Genes: 879089.6.peg.1652

5. Fructose-Bisphosphate Aldolase (FBA), EC 4.1.2.13
   D-Fructose 1,6-bisphosphate ⇌ Dihydroxyacetone phosphate + Glyceraldehyde 3-phosphate  (cytosol)
   Genes: 879089.6.peg.2228 or 879089.6.peg.2594

6. Triose-Phosphate Isomerase (TPI), EC 5.3.1.1
   Dihydroxyacetone phosphate ⇌ Glyceraldehyde 3-phosphate  (cytosol)
   Genes: 879089.6.peg.2493 or 879089.6.peg.359

7. Glyceraldehyde-3-Phosphate Dehydrogenase (GAPD), EC 1.2.1.12, 1.2.1.59
   Glyceraldehyde 3-phosphate + NAD+ + phosphate ⇌ 3-Phospho-D-glyceroyl phosphate + H+ + NADH  (cytosol)
   Genes: 879089.6.peg.2495

8. Phosphoglycerate Kinase (PGK), EC 2.7.2.3
   3-Phospho-D-glycerate + ATP ⇌ 3-Phospho-D-glyceroyl phosphate + ADP  (cytosol)
   Genes: 879089.6.peg.2494

9. Fructose-Bisphosphatase (FBP), EC 3.1.3.11
   D-Fructose 1,6-bisphosphate + H2O → D-Fructose 6-phosphate + phosphate  (cytosol)
   Genes: 879089.6.peg.827

10. Glucose-6-Phosphate Isomerase (PGI), EC 5.3.1.9
   D-Glucose 6-phosphate ⇌ D-Fructose 6-phosphate  (cytosol)
   Genes: 879089.6.peg.2402

11. phosphoglucomutase (PGMT2)
   beta D-Glucose 1-phosphate ⇌ beta-D-glucose 6-phosphate  (cytosol)
   Genes: 879089.6.peg.2883

12. Phosphoglucomutase (PGMT), EC 5.4.2.2, 5.4.2.5, 5.4.2.8
   D-Glucose 1-phosphate ⇌ D-Glucose 6-phosphate  (cytosol)

13. Salicin 6 phosphate glucohydrolase (6PHBG2)
   H2O + Salicin 6-phosphate → 2-(Hydroxymethyl)phenol + beta-D-glucose 6-phosphate  (cytosol)
   Genes: 879089.6.peg.540 or 879089.6.peg.284 or 879089.6.peg.331 or 879089.6.peg.270 or 879089.6.peg.2826 or 879089.6.peg.918 or 879089.6.peg.526 or 879089.6.peg.19 or 879089.6.peg.2816

14. Arbutin 6-phosphate glucohydrolase (AB6PGH), EC 3.2.1.86
   Arbutin 6-phosphate + H2O → D-Glucose 6-phosphate + Hydroquinone  (cytosol)
   Genes: 879089.6.peg.540 or 879089.6.peg.284 or 879089.6.peg.331 or 879089.6.peg.270 or 879089.6.peg.2826 or 879089.6.peg.918 or 879089.6.peg.526 or 879089.6.peg.19 or 879089.6.peg.2816

15. Arbutin 6-phosphate glucohydrolase (AB6PGH2)
   Arbutin 6-phosphate + H2O → beta-D-glucose 6-phosphate + Hydroquinone  (cytosol)
   Genes: 879089.6.peg.540 or 879089.6.peg.284 or 879089.6.peg.331 or 879089.6.peg.270 or 879089.6.peg.2826 or 879089.6.peg.918 or 879089.6.peg.526 or 879089.6.peg.19 or 879089.6.peg.2816

16. alcohol dehydrogenase (ethanol) (ALCD2x), EC 1.1.1.1, 1.1.1.71
   ethanol + NAD+ ⇌ acetaldehyde + H+ + NADH  (cytosol)
   Genes: 879089.6.peg.773 or 879089.6.peg.1155 or 879089.6.peg.1715

17. 6-phospho-beta-glucosidase (BGLA1)
   6-Phospho-beta-D-glucosyl-(1,4)-D-glucose + H2O → D-Glucose 6-phosphate + D-glucose  (cytosol)
   Genes: 879089.6.peg.540 or 879089.6.peg.284 or 879089.6.peg.331 or 879089.6.peg.270 or 879089.6.peg.2826 or 879089.6.peg.918 or 879089.6.peg.526 or 879089.6.peg.19 or 879089.6.peg.2816

18. aldose 1-epimerase (glucose), reversible (GALM1r)
   beta D-glucose ⇌ D-glucose  (cytosol)
   Genes: 879089.6.peg.2512

19. Hexokinase (D-Glucose:ATP) (HEX1), EC 2.7.1.1, 2.7.1.2
   ATP + D-glucose → ADP + D-Glucose 6-phosphate + H+  (cytosol)
   Genes: 879089.6.peg.1389

20. Enolase (ENO), EC 4.2.1.11
   D-Glycerate 2-phosphate ⇌ H2O + Phosphoenolpyruvate  (cytosol)
   Genes: 879089.6.peg.2491

21. Pyruvate Kinase (PYK), EC 2.7.1.40
   ADP + H+ + Phosphoenolpyruvate → ATP + pyruvate  (cytosol)
   Genes: 879089.6.peg.1651

22. L-Lactate Dehydrogenase (LDH_L), EC 1.1.1.27
   (S)-lactate + NAD+ ⇌ H+ + NADH + pyruvate  (cytosol)
   Genes: 879089.6.peg.215 or 879089.6.peg.1615 or 879089.6.peg.1750

23. pyruvate dehydrogenase (lipoamide) (PDHa), EC 1.2.4.1
   H+ + lipoamide + pyruvate → S-Acetyldihydrolipoamide + CO2  (cytosol)

24. pyruvate dehydrogenase (dihydrolipoamide) reversible (PDHbr), EC 2.3.1.12, 2.3.1.168
   S-Acetyldihydrolipoamide + CoA ⇌ Acetyl-CoA + dihydrolipoamide  (cytosol)
   Genes: 879089.6.peg.1057

25. pyruvate dehydrogenase (dihydrolipoamide dehydrogenase) (PDHc)
   dihydrolipoamide + NAD+ → H+ + lipoamide + NADH  (cytosol)
   Genes: 879089.6.peg.1422 or 879089.6.peg.1058

26. Pyruvate,phosphate dikinase. (PPDK), EC 2.7.9.1
   ATP + phosphate + pyruvate → AMP + H+ + Phosphoenolpyruvate + Diphosphate  (cytosol)
   Genes: 879089.6.peg.1949

27. fructose-1-phosphate kinase (FRUK), EC 2.7.1.56
   ATP + D-Fructose 1-phosphate → ADP + D-Fructose 1,6-bisphosphate + H+  (cytosol)
   Genes: 879089.6.peg.2189 or 879089.6.peg.2370

28. ATPD-glucose 6-phosphotransferase (HEXb)
   ATP + beta D-glucose → ADP + beta-D-glucose 6-phosphate + H+  (cytosol)
   Genes: 879089.6.peg.1389

29. Phosphofructokinase (PFK_2), EC 2.7.1.11, 2.7.1.144, 2.7.1.56
   ATP + D-Tagatose 6-phosphate → ADP + H+ + D-Tagatose 1,6-biphosphate  (cytosol)
   Genes: 879089.6.peg.1652 or (879089.6.peg.2189 and (879089.6.peg.2370 or 879089.6.peg.2189))

30. Phosphoglycerate Mutase (PGM), EC 5.4.2.1, 5.4.2.11, 5.4.2.12
   D-Glycerate 2-phosphate ⇌ 3-Phospho-D-glycerate  (cytosol)
   Genes: 879089.6.peg.2302 or 879089.6.peg.2492